One subsystem of AGORA 1.03 Roseburia hominis A2-183, a genome-scale metabolic model of Roseburia hominis A2-183: 13 reactions and 11 genes.

- ATP + Nicotinamide adenine dinucleotide → ADP + proton + Nicotinamide adenine dinucleotide phosphate in the cytosol. NAD Kinase (EC 2.7.1.23), encoded by g.26995.CDS.1993.
- dTTP + Nicotinamide adenine dinucleotide → dTDP + proton + Nicotinamide adenine dinucleotide phosphate in the cytosol. NAD kinase (dTTP) (EC 2.7.1.23), encoded by g.26995.CDS.1993.
- hydrogenphosphate + N-Ribosylnicotinamide ⇌ proton + Nicotinamide + alpha-D-Ribose 1-phosphate in the cytosol. Purine-Nucleoside Phosphorylase (EC 2.4.2, 2.4.2.1), encoded by g.26995.CDS.1771.
- Water + Nicotinamide → Nicotinate + Ammonium in the cytosol. nicotinamidase (EC 3.5.1.19), encoded by g.26995.CDS.674.
- proton + Nicotinate + 5-Phospho-alpha-D-ribose 1-diphosphate → Nicotinate D-ribonucleotide + Diphosphate in the cytosol. NAPRTase (EC 2.4.2.11), encoded by g.26995.CDS.2692.
- ATP + proton + Nicotinate D-ribonucleotide → Deamino-NAD+ + Diphosphate in the cytosol. Nicotinate-Nucleotide Adenylyltransferase (EC 2.7.7.1, 2.7.7.18), encoded by g.26995.CDS.1507.
- ATP + Deamino-NAD+ + Ammonium → AMP + proton + Nicotinamide adenine dinucleotide + Diphosphate in the cytosol. NAD synthase (nh3) (EC 6.3.1.5, 6.3.5.1), encoded by g.26995.CDS.679.
- ATP + Deamino-NAD+ + L-glutamine + Water → AMP + L-glutamate(1-) + proton + Nicotinamide adenine dinucleotide + Diphosphate in the cytosol. NAD Synthase (Glutamine-Hydrolysing) (EC 6.3.5.1), encoded by g.26995.CDS.679.
- 5,6-Dimethylbenzimidazole + Nicotinate D-ribonucleotide → N1-(5-Phospho-alpha-D-ribosyl)-5,6-dimethylbenzimidazole + proton + Nicotinate in the cytosol. Nicotinate-nucleotide dimethylbenzimidazole phosphoribosyltransferase (EC 2.4.2.21), encoded by g.26995.CDS.1254.
- proton + Nicotinate + alpha-D-Ribose 1-phosphate ⇌ Nicotinate D-ribonucleoside + hydrogenphosphate in the cytosol. nucleotide phosphatase (EC 2.4.2.1), encoded by g.26995.CDS.1771.
- Water + Nicotinate D-ribonucleotide → Nicotinate D-ribonucleoside + hydrogenphosphate in the cytosol. Nicotinate D-Ribonucleotide Phosphohydrolase (EC 3.1.3.-, 3.1.3.5), encoded by g.26995.CDS.3035.
- Dihydroxyacetone phosphate + Iminoaspartate → 2 Water + hydrogenphosphate + quinolinate(2-) in the cytosol. quinolinate synthase (EC 2.5.1.72), encoded by g.26995.CDS.2320.
- 2 proton + 5-Phospho-alpha-D-ribose 1-diphosphate + quinolinate(2-) → carbon dioxide + Nicotinate D-ribonucleotide + Diphosphate in the cytosol. Nicotinate-Nucleotide Diphosphorylase (Carboxylating) (EC 2.4.2.19), encoded by g.26995.CDS.1227 or g.26995.CDS.1189.

Genes: g.26995.CDS.1993, g.26995.CDS.679, g.26995.CDS.2692, g.26995.CDS.674, g.26995.CDS.1507, g.26995.CDS.1254, g.26995.CDS.1227, g.26995.CDS.1189, g.26995.CDS.1771, g.26995.CDS.3035, g.26995.CDS.2320

Subsystem: NAD metabolism